# De Novo Triacylglycerol Biosynthesis TG(22:0/18:4(6Z,9Z,12Z,15Z)/16:1(9Z)) (PW155169)

Organism: Bos taurus
Category: Metabolic
Propagated by homology from PW020840

## Summary
A triglyceride (TG, triacylglycerol, TAG, or triacylglyceride) is an ester derived from glycerol and three fatty acids. Triglycerides are the main constituents of body fat in humans and other animals, as well as vegetable fat. They are also present in the blood to enable the bidirectional transference of adipose fat and blood glucose from the liver, and are a major component of human skin oils. (Wikipedia) De novo biosynthesis of triglycerides is also known as the phosphatidic acid pathway, and it is mainly associated with the liver and adipose tissue. All membrane-localized enzymes are coloured dark green in the image. First, dihydroxyacetone phosphate (or glycerone phosphate) from glycolysis is used by the cytosolic enzyme glycerol-3-phosphate dehydrogenase [NAD(+)] to synthesize sn-glycerol 3-phosphate. Second, the mitochondrial outer membrane enzyme glycerol-3-phosphate acyltransferase esterifies an acyl-group to the sn-1 position of sn-glycerol 3-phosphate to form 1-acyl-sn-glycerol 3-phosphate (lysophosphatidic acid or LPA). The next three steps are localized to the endoplasmic reticulum membrane. The enzyme 1-acyl-sn-glycerol-3-phosphate acyltransferase converts LPA into phosphatidic acid (1,2-diacyl-sn-glycerol 3-phosphate) by esterifying an acyl-group to the sn-2 position of the glycerol backbone. Next, magnesium-dependent phosphatidate phosphatase catalyzes the conversion of phosphatidic acid into diacylglycerol. Last, the enzyme diacylglycerol O-acyltransferase synthesizes triacylglycerol from diacylglycerol and a fatty acyl-CoA.

## Reactions among these elements
1. Dihydroxyacetone phosphate + NADH => Glycerol 3-phosphate + NAD; enzyme: Glycerol-3-phosphate dehydrogenase [NAD(+)], cytoplasmic (GPD1)
2. Docosanoyl-CoA + Glycerol 3-phosphate => Coenzyme A + LysoPA(22:0/0:0); enzyme: Glycerol-3-phosphate acyltransferase (GNPAT)
3. LysoPA(22:0/0:0) + Stearidonoyl-CoA => Coenzyme A + PA(22:0/18:4(6Z,9Z,12Z,15Z)); enzyme: 1-Acyl-sn-glycerol-3-phosphate acyltransferase
4. PA(22:0/18:4(6Z,9Z,12Z,15Z)) + Water => DG(22:0/18:4(6Z,9Z,12Z,15Z)/0:0) + Phosphate; enzyme: Phosphatidate phosphatase
5. DG(22:0/18:4(6Z,9Z,12Z,15Z)/0:0) + Palmitoleyl-CoA => TG(22:0/18:4(6Z,9Z,12Z,15Z)/16:1(9Z)) + Coenzyme A; enzyme: Diacylglycerol O-acyltransferase

## Proteins
Glycerol-3-phosphate dehydrogenase [NAD(+)], cytoplasmic (GPD1, Q5EA88)

## Metabolites
Coenzyme A; DG(22:0/18:4(6Z,9Z,12Z,15Z)/0:0); Dihydroxyacetone phosphate; Docosanoyl-CoA; Glycerol 3-phosphate; Hydrogen Ion; LysoPA(22:0/0:0); NAD; NADH; PA(22:0/18:4(6Z,9Z,12Z,15Z)); Palmitoleyl-CoA; Phosphate; Stearidonoyl-CoA; TG(22:0/18:4(6Z,9Z,12Z,15Z)/16:1(9Z)); Water